Lipopolysaccharide Biosynthesis / Recycling in Aggregatibacter aphrophilus
Subsystem of KBase model GCF_001262035.1, a genome-scale metabolic model of Aggregatibacter aphrophilus. It holds 10 reactions.
The model file names no subsystems; reactions are grouped by the subsystem or pathway that their identifiers have in BiGG, VMH, KEGG or MetaCyc, so a group may be only a fragment of its pathway.

1. LPS heptose kinase I (LPS core synthesis)
   ATP + heptosyl-heptosyl-kdo2-lipidA => ADP + 4 H+ + phospho-heptosyl-heptosyl-kdo2-lipidA  (cytosol)

2. heptosyltransferase III (LPS core synthesis)
   ADP-L-glycero-D-manno-heptose + phospho-heptosyl-heptosyl-kdo2-lipidA => ADP + heptosyl-phospho-heptosyl-heptosyl-kdo2-lipidA  (cytosol)

3. LPS heptose kinase II (LPS core synthesis)
   ATP + heptosyl-phospho-heptosyl-heptosyl-kdo2-lipidA => ADP + H+ + phospho-heptosyl-phospho-heptosyl-heptosyl-kdo2-lipidA  (cytosol)

4. 3-deoxy-D-manno-octulosonic acid transferase III (LPS core biosynthesis)
   CMP-KDO + phospho-heptosyl-phospho-heptosyl-heptosyl-kdo2-lipidA => CMP + H+ + kdo-phospho-heptosyl-phospho-heptosyl-heptosyl-kdo2-lipidA  (cytosol)

5. rhamnosyltransferase I (LPS core biosynthesis)
   4 H+ + dTDP-rhamnose + kdo-phospho-heptosyl-phospho-heptosyl-heptosyl-kdo2-lipidA => dTDP + inner core oligosaccharide lipid A  (cytosol)

6. glucosyltransferase I (LPS core synthesis)
   UDP-glucose + inner core oligosaccharide lipid A => UDP + 4 H+ + glucosyl-inner core oligosaccharide lipid A  (cytosol)

7. galactosyltransferase I (LPS core synthesis)
   UDP-glucose + glucosyl-inner core oligosaccharide lipid A => UDP + galactosyl-glucosyl-inner core oligosaccharide lipid A  (cytosol)

8. glucosyltransferase II (LPS core synthesis)
   UDP-glucose + galactosyl-glucosyl-inner core oligosaccharide lipid A => UDP + glucosyl-galactosyl-glucosyl-inner core oligosaccharide lipid A  (cytosol)

9. glucosyltransferase III (LPS core synthesis)
   UDP-glucose + glucosyl-galactosyl-glucosyl-inner core oligosaccharide lipid A => UDP + glucosyl-glucosyl-galactosyl-glucosyl-inner core oligosaccharide lipid A  (cytosol)

10. heptosyltransferase IV (LPS core synthesis)
   ADP-L-glycero-D-manno-heptose + glucosyl-glucosyl-galactosyl-glucosyl-inner core oligosaccharide lipid A => ADP + core oligosaccharide lipid A  (cytosol)